One subsystem of AGORA2 Streptococcus pneumoniae NP070, a genome-scale metabolic model of Streptococcus pneumoniae NP070, version 2.01: 7 reactions and 6 genes.

reaction | equation | compartment | EC | gene rule | PMID
5aizc decarboxylase | 5-amino-1-(5-phospho-D-ribosyl)imidazole-4-carboxylate + H+ → 5-amino-1-(5-phospho-D-ribosyl)imidazole + CO2 | cytosol | 4.1.1.21 | (SPAR143_RS03735 and SPAR143_RS03730) or SPAR143_RS03735 or SPAR143_RS03730 | -
Purine-Nucleoside Phosphorylase (Deoxyadenosine) | 2-deoxyadenosine + phosphate ⇌ 2-Deoxy-D-ribose 1-phosphate + Adenine | cytosol | 2.4.2.1 | SPAR143_RS07340 or SPAR143_RS07360 | -
Purine-Nucleoside Phosphorylase (Deoxyguanosine) | Deoxyguanosine + phosphate ⇌ 2-Deoxy-D-ribose 1-phosphate + Guanine | cytosol | 2.4.2.1, 2.4.2.4 | SPAR143_RS07360 or SPAR143_RS07340 | -
Purine-Nucleoside Phosphorylase (Deoxyinosine) | Deoxyinosine + phosphate ⇌ 2-Deoxy-D-ribose 1-phosphate + Hypoxanthine | cytosol | 2.4.2.1, 2.4.2.4 | SPAR143_RS07340 or SPAR143_RS07360 | -
Purine-Nucleoside Phosphorylase (Inosine) | Inosine + phosphate ⇌ Hypoxanthine + alpha-D-Ribose 1-phosphate | cytosol | 2.4.2.1, 2.4.2.15 | SPAR143_RS07360 or SPAR143_RS07340 | -
Purine-Nucleoside Phosphorylase (Guanosine) | Guanosine + phosphate ⇌ Guanine + alpha-D-Ribose 1-phosphate | cytosol | 2.4.2.1, 2.4.2.15 | SPAR143_RS07340 or SPAR143_RS07360 | -
xanthine phosphoribosyltransferase | 5-Phospho-alpha-D-ribose 1-diphosphate + Xanthine → Diphosphate + Xanthosine 5-phosphate | cytosol | 2.4.2.22, 2.4.2.8 | SPAR143_RS14375 or SPAR143_RS12010 | -

Genes: SPAR143_RS03735, SPAR143_RS03730, SPAR143_RS07340, SPAR143_RS07360, SPAR143_RS14375, SPAR143_RS12010

Subsystem: Purine catabolism